One subsystem of Path2Models BMID000000140367, a genome-scale metabolic model of Cellulomonas fimi (strain ATCC 484 / DSM 20113 / JCM 1341 / NBRC 15513 / NCIMB 8980 / NCTC 7547): 26 reactions and 54 genes.
The model assigns no subsystems; reactions are grouped by the KEGG pathway of their KEGG reaction, so a group may be only a fragment of its pathway. Arrows are two-way because the pipeline did not curate directions.

- ADP + phosphate + succinyl-CoA(5-) <-> CoA + succinate(2-) + ATP in the intracellular. Succinate:CoA ligase (ADP-forming) (EC 6.2.1.4, 6.2.1.5), encoded by Celf_1113 or Celf_1114.
- H(+) + succinate(2-) + FAD <-> H(+) + FADH2 + fumarate(2-) in the intracellular. Succinate:(acceptor) oxidoreductase (EC 1.3.5.1, 1.3.99.1), encoded by Celf_2868 or Celf_2869 or Celf_2870 or Celf_2871.
- H2O + fumarate(2-) <-> (S)-malate in the intracellular. (S)-malate hydro-lyase (fumarate-forming) (EC 4.2.1.2), encoded by Celf_2932 or MetaCyc_GJFK_2971_MONOMER.
- H(+) + NADH(2-) + oxaloacetate <-> NAD(+) + (S)-malate in the intracellular. (S)-malate:NAD+ oxidoreductase (EC 1.1.1.299, 1.1.1.37, 1.1.1.38), encoded by Celf_1123.
- succinyl-CoA(5-) + (S)-malate <-> (S)-malyl-CoA + succinate(2-) in the intracellular. succinyl-CoA:malate CoA-transferase (EC 2.8.3.-), encoded by Celf_1113 or Celf_1114.
- H(+) + NADH(2-) + (6R)-5,10-methylenetetrahydrofolate <-> 5-methyltetrahydrofolate(2-) + NAD(+) in the intracellular. 5-methyltetrahydrofolate:NAD+ oxidoreductase (EC 1.5.1.20), encoded by Celf_3720 or MetaCyc_GJFK_3773_MONOMER.
- H2O + cis-aconitate(3-) <-> isocitrate(3-) in the intracellular. isocitrate hydro-lyase (cis-aconitate-forming) (EC 4.2.1.3), encoded by Celf_2139.
- CO(2) + 2-oxoglutarate + NADPH <-> NADP(+) + isocitrate(3-) in the intracellular. Isocitrate:NADP+ oxidoreductase (decarboxylating) (EC 1.1.1.42), encoded by Celf_1122.
- H(+) + 3-oxopropanoate + NADPH <-> NADP(+) + 3-hydroxypropanoate in the intracellular. 3-hydroxypropionate:NADP+ oxidoreductase (EC 1.1.1.-, 1.1.1.298), encoded by Celf_1058.
- (6R)-5,10-methylenetetrahydrofolate + NADP(+) <-> (6R)-5,10-methenyltetrahydrofolate + NADPH in the intracellular. 5,10-methylenetetrahydrofolate:NADP+ oxidoreductase (EC 1.5.1.5), encoded by Celf_1136 or MetaCyc_GJFK_1146_MONOMER.
- H2O + (6R)-5,10-methenyltetrahydrofolate <-> H(+) + 10-formyltetrahydrofolate(2-) in the intracellular. 5,10-Methenyltetrahydrofolate 5-hydrolase (decyclizing) (EC 3.5.4.9, 6.3.4.3), encoded by Celf_1136 or MetaCyc_GJFK_1146_MONOMER.
- ATP + formate + (6S)-5,6,7,8-tetrahydrofolate <-> 10-formyltetrahydrofolate(2-) + ADP + phosphate in the intracellular. Formate:tetrahydrofolate ligase (ADP-forming) (EC 3.5.4.9, 6.3.4.3), encoded by Celf_1117 or Celf_1118.
- H2O + cis-aconitate(3-) <-> citrate in the intracellular. citrate hydro-lyase (cis-aconitate-forming) (EC 4.2.1.3, 4.2.1.4), encoded by Celf_2139 or MetaCyc_GJFK_2166_MONOMER.
- CoA + citrate + ATP <-> acetyl-CoA(4-) + oxaloacetate + ADP + phosphate in the intracellular. acetyl-CoA:oxaloacetate C-acetyltransferase [(pro-S)-carboxymethyl-forming, ADP-phosphorylating] (EC 2.3.3.8, 4.1.3.6), encoded by Celf_2552 or Celf_2892 or Celf_2555.
- CoA + acetoacetyl-CoA(4-) <-> 2 acetyl-CoA(4-) in the intracellular. Acetyl-CoA:acetyl-CoA C-acetyltransferase (EC 2.3.1.16, 2.3.1.9), encoded by Celf_2566 or Celf_2629 or Celf_3001 or Celf_3194.
- CoA + acetyl phosphate(2-) <-> acetyl-CoA(4-) + phosphate in the intracellular. acetyl-CoA:phosphate acetyltransferase (EC 2.3.1.8), encoded by Celf_1086 or MetaCyc_GJFK_1096_MONOMER.
- H(+) + malonyl-CoA(5-) + ADP + phosphate <-> acetyl-CoA(4-) + ATP + bicarbonate in the intracellular. Acetyl-CoA:carbon-dioxide ligase (ADP-forming) (EC 6.4.1.2), encoded by Celf_2558 or Celf_2846.
- H(+) + (S)-methylmalonyl-CoA(5-) + ADP + phosphate <-> ATP + bicarbonate + propionyl-CoA(4-) in the intracellular. Propanoyl-CoA:carbon-dioxide ligase (ADP-forming) (EC 6.4.1.3), encoded by Celf_2840.
- H(+) + CO(2) + reduced ferredoxin + acetyl-CoA(4-) <-> CoA + oxidized ferredoxin + pyruvate in the intracellular. pyruvate:ferredoxin 2-oxidoreductase (CoA-acetylating) (EC 1.2.7.-, 1.2.7.1), encoded by Celf_0252 or Celf_0253 or Celf_0254 or Celf_1371 or Celf_2131 or Celf_2210 or Celf_2263 or Celf_2561 or Celf_2562 or Celf_2563 or Celf_2852.
- 2 H(+) + CO(2) + 2 reduced ferredoxin + succinyl-CoA(5-) <-> CoA + 2 oxidized ferredoxin + 2-oxoglutarate in the intracellular. 2-oxoglutarate:ferredoxin oxidoreductase (decarboxylating) (EC 1.2.7.3), encoded by Celf_1371 or Celf_2210 or Celf_2211 or Celf_2655 or Celf_2852.
- pyruvate + ATP + phosphate <-> H(+) + diphosphate(3-) + AMP + phosphoenolpyruvate in the intracellular. ATP:pyruvate,phosphate phosphotransferase (EC 2.7.9.1), encoded by Celf_2348 or MetaCyc_GJFK_2379_MONOMER.
- H(+) + oxaloacetate + phosphate <-> CO(2) + H2O + phosphoenolpyruvate in the intracellular. phosphate:oxaloacetate carboxy-lyase (adding phosphate;phosphoenolpyruvate-forming) (EC 4.1.1.31), encoded by Celf_2393 or Celf_0124.
- H2O + pyruvate + ATP <-> 2 H(+) + AMP + phosphoenolpyruvate + phosphate in the intracellular. ATP:pyruvate,water phosphotransferase (EC 2.7.9.2), encoded by Celf_0413 or Celf_1813.
- diphosphate(3-) + AMP + acetyl-CoA(4-) <-> CoA + acetate + ATP in the intracellular. Acetate:CoA ligase (AMP-forming) (EC 6.2.1.1), encoded by MetaCyc_GJFK_2670_MONOMER.
- acetyl phosphate(2-) + ADP <-> acetate + ATP in the intracellular. ATP:acetate phosphotransferase (EC 2.7.2.1, 2.7.2.15), encoded by Celf_1085 or MetaCyc_GJFK_1095_MONOMER.
- H2O + crotonoyl-CoA(4-) <-> (S)-3-hydroxybutanoyl-CoA(4-) in the intracellular. (S)-3-Hydroxybutanoyl-CoA hydro-lyase (EC 4.2.1.-, 4.2.1.116, 4.2.1.17, 4.2.1.55), encoded by MetaCyc_GJFK_2154_MONOMER.

Subsystem: Carbon fixation pathways in prokaryotes